AGORA2 Streptococcus pneumoniae GA47751: Vitamin B6 metabolism
Organism: Streptococcus pneumoniae GA47751
3 reactions and 4 genes.

- Water + O-Phospho-4-hydroxy-L-threonine -> 4-Hydroxy-L-threonine + hydrogenphosphate in the cytosol. 4-Hydroxy-L-threonine synthase (EC 4.2.3.1), encoded by SPAR104_RS13465.
- Glyceraldehyde 3-phosphate + L-glutamine + D-ribulose 5-phosphate(2-) -> L-glutamate + 3 Water + proton + hydrogenphosphate + Pyridoxal 5-phosphate in the cytosol. Pyridoxine biosynthesis glutamine amidotransferase (EC 2.4.2.-), encoded by SPAR104_RS10395 or SPAR104_RS10400.
- ATP + Pyridoxal -> ADP + proton + Pyridoxal 5-phosphate in the cytosol. Pyridoxal Kinase (EC 2.7.1.35), encoded by 760845.3.1598_12.peg.

Genes: SPAR104_RS13465, SPAR104_RS10395, SPAR104_RS10400, 760845.3.1598_12.peg